Path2Models BMID000000140219: Reactions with no subsystem
Organism: Klebsiella pneumoniae subsp. pneumoniae NTUH-K2044
23 reactions and 65 genes.

1. succinate:acceptor oxidoreductase, EC 1.3.99.1
   AH2 + fumarate(2-) ⇌ succinate(2-) + an oxidized electron acceptor  (intracellular)
   Genes: KP1_0422 or KP1_0423 or KP1_0424 or KP1_0425 or KP1_1683 or KP1_1684 or KP1_1685 or KP1_1686 or KP1_2565

2. R02508, EC 2.5.1.48
   H(+) + succinate(2-) + cystathionine ⇌ L-cysteine zwitterion + O-succinyl-L-homoserinate(1-)  (intracellular)
   Genes: KP1_0095

3. O3-acetyl-L-serine:thiosulfate 2-amino-2-carboxyethyltransferase (reducing, L-cysteine-forming), EC 2.5.1.47, 2.5.1.49, 4.2.99.8
   H(+) + thioredoxin + trioxidosulfanidosulfate(1-) + O-acetyl-L-serine zwitterion ⇌ thioredoxin disulfide + acetate + L-cysteine zwitterion + HSO(3)(-)  (intracellular)
   Genes: KP1_1280 or KP1_4008 or KP1_4017

4. citrate oxaloacetate-lyase (forming acetate from the pro-S carboxymethyl group of citrate), EC 4.1.3.6
   citrate ⇌ acetate + oxaloacetate  (intracellular)
   Genes: KP1_1398 or KP1_1682

5. Glycerol hydro-lyase, EC 4.2.1.30
   H2O + lactaldehyde ⇌ alditol  (intracellular)
   Genes: KP1_4780 or KP1_4781 or KP1_4782

6. methanol:hydrogen-peroxide oxidoreductase, EC 1.11.1.21, 1.11.1.6, 1.11.1.7
   2 H2O + formaldehyde ⇌ methanol + hydrogen peroxide  (intracellular)
   Genes: KP1_2270 or KP1_2871

7. R07462, EC 2.7.7.73
   C15814 ⇌ C15815  (intracellular)
   Genes: KP1_0232

8. R07465
   2-iminoacetate + C15815 + L-tyrosine zwitterion ⇌ 4-methyl-5-(2-phosphonatooxyethyl)thiazole(2-)  (intracellular)
   Genes: KP1_0230

9. R07464
   4-methyl-5-(2-phosphonatooxyethyl)thiazole(2-) ⇌ C15815 + 1-deoxy-D-xylulose 5-phosphate(2-) + L-tyrosine zwitterion  (intracellular)
   Genes: KP1_0230 or KP1_0229

10. Cystathionine L-homocysteine-lyase (deaminating), EC 4.4.1.8
   H2O + cystathionine ⇌ homocysteine zwitterion + NH4(+) + pyruvate  (intracellular)
   Genes: KP1_2519 or KP1_4707

11. 2-Acetolactate pyruvate-lyase (carboxylating), EC 2.2.1.6
   pyruvate + 2-Hydroxyethyl-ThPP ⇌ H(+) + 2-acetyllactate + Thiamine diphosphate  (intracellular)
   Genes: KP1_0129 or KP1_0130 or KP1_0898 or KP1_0899 or KP1_3138 or KP1_4354 or KP1_5448 or KP1_5449

12. pyruvate:NAD+ 2-oxidoreductase (CoA-acetylating), EC 1.2.1.-, 1.2.1.51, 1.2.4.1, 1.8.1.4, 2.3.1.12
   CoA + pyruvate + NAD(+) ⇌ NADH(2-) + CO(2) + acetyl-CoA(4-)  (intracellular)
   Genes: KP1_0941 or KP1_0943 or KP1_0944 or KP1_1116 or KP1_1117 or KP1_1118 or KP1_1119 or KP1_1816 or KP1_1902 or KP1_1989 or KP1_3408

13. Acetyl-CoA:carbon-dioxide ligase (ADP-forming), EC 6.4.1.2
   acetyl-CoA(4-) + Carboxybiotin-carboxyl-carrier protein ⇌ malonyl-CoA(5-) + Holo-[carboxylase]  (intracellular)
   Genes: KP1_1042 or KP1_3954 or KP1_4981 or KP1_4982

14. biotin-carboxyl-carrier-protein:carbon-dioxide ligase (ADP-forming), EC 6.3.4.14
   ATP + bicarbonate + Holo-[carboxylase] ⇌ Carboxybiotin-carboxyl-carrier protein + ADP + phosphate  (intracellular)
   Genes: KP1_4982 or KP1_1042 or KP1_3954 or KP1_4981

15. 2-Oxoglutarate dehydrogenase complex, EC 1.2.1.52, 1.2.4.2, 1.8.1.4, 2.3.1.61
   CoA + 2-oxoglutarate + NAD(+) ⇌ NADH(2-) + CO(2) + succinyl-CoA(5-)  (intracellular)
   Genes: KP1_0944 or KP1_1116 or KP1_1687 or KP1_1688

16. 2-oxoglutarate:[dihydrolipoyllysine-residue succinyltransferase]-lipoyllysine 2-oxidoreductase (decarboxylating, acceptor-succinylating), EC 1.2.4.2
   2 H(+) + 2-oxoglutarate + Enzyme N6-(lipoyl)lysine ⇌ CO(2) + [Dihydrolipoyllysine-residue succinyltransferase] S-succinyldihydrolipoyllysine  (intracellular)
   Genes: KP1_0944 or KP1_1116 or KP1_1687 or KP1_1688

17. R09094
   H(+) + formate ⇌ CO(2) + H2  (intracellular)
   Genes: KP1_0040 or KP1_0041 or KP1_0043 or KP1_0346 or KP1_2929 or KP1_2930 or KP1_2931 or KP1_3178

18. RXN-13158.c, EC 1.1.1.85
   NAD(+) + (2R,3S)-3-isopropylmalate(2-) ⇌ NADH(2-) + CO(2) + 4-methyl-2-oxopentanoate  (intracellular)
   Genes: KP1_0895

19. 2-Propyn-1-al:NAD+ oxidoreductase, EC 1.2.1.3
   H2O + prop-2-ynal + NAD(+) ⇌ 2 H(+) + NADH(2-) + propynoate  (intracellular)
   Genes: KP1_4252

20. L-Histidinol:NAD+ oxidoreductase, EC 1.1.1.23
   3 H(+) + 2 NADH(2-) + L-histidine zwitterion ⇌ L-histidinol(1+) + H2O + 2 NAD(+)  (intracellular)
   Genes: KP1_3680

21. citrate hydroxymutase, EC 4.2.1.3
   isocitrate(3-) ⇌ citrate  (intracellular)
   Genes: KP1_0949 or KP1_2315

22. 3-isopropylmalate dehydratase, EC 4.2.1.33
   (2S)-2-isopropylmalate(2-) ⇌ (2R,3S)-3-isopropylmalate(2-)  (intracellular)
   Genes: KP1_0894 or KP1_0892

23. BIOMASS_REACTION
   glycine + L-tyrosine zwitterion + L-aspartate(1-) + L-lysinium(1+) + L-threonine zwitterion + L-isoleucine zwitterion + L-leucine zwitterion + L-valine zwitterion + L-argininium(1+) + L-asparagine zwitterion + glutamate(1-) + L-glutamine zwitterion + L-proline + L-histidine zwitterion + L-alanine zwitterion + L-serine + L-cysteine zwitterion + L-methionine zwitterion + L-phenylalanine + L-tryptophan zwitterion + AMP + GMP(3-) + CMP + UMP(2-) + dAMP + dGMP(2-) + dCMP(2-) + dTMP + glycogen + ATP → ADP + phosphate + biomass  (biomass)

Genes: KP1_0422, KP1_0423, KP1_0424, KP1_0425, KP1_1683, KP1_1684, KP1_1685, KP1_1686, KP1_2565, KP1_4982, KP1_1042, KP1_3954, KP1_4981, KP1_1280, KP1_4008, KP1_4017, KP1_4780, KP1_4781, KP1_4782, KP1_4252, KP1_0129, KP1_0130, KP1_0898, KP1_0899, KP1_3138, KP1_4354, KP1_5448, KP1_5449, KP1_2270, KP1_2871, KP1_0230, KP1_0229, KP1_0232, KP1_0095, KP1_2519, KP1_4707, KP1_0949, KP1_2315, KP1_0941, KP1_0943, KP1_0944, KP1_1116, KP1_1117, KP1_1118, KP1_1119, KP1_1816, KP1_1902, KP1_1989, KP1_3408, KP1_1687, KP1_1688, KP1_1398, KP1_1682, KP1_0040, KP1_0041, KP1_0043, KP1_0346, KP1_2929, KP1_2930, KP1_2931, KP1_3178, KP1_0895, KP1_0894, KP1_0892, KP1_3680